A KEGG organism pathway
Organism: Aeromonas sp. CU5 (Prokaryotes > Bacteria > other Gammaproteobacteria > Aeromonas)
Projected from a reference pathway through KEGG orthologs, so not all of it need apply to this organism.

Reaction sequence 1:
1. Pimeloyl-[acyl-carrier protein] => 8-Amino-7-oxononanoate. Pimeloyl-[acyl-carrier protein] + L-Alanine <=> 8-Amino-7-oxononanoate + Acyl-carrier protein + CO2 (R10124, EC 2.3.1.47). Catalysed by 8-amino-7-oxononanoate synthase: bioF (CK911_10085).
2. New starting compound: Pimeloyl-CoA => 8-Amino-7-oxononanoate. Pimeloyl-CoA + L-Alanine <=> 8-Amino-7-oxononanoate + CoA + CO2 (R03210, EC 2.3.1.47). Catalysed by 8-amino-7-oxononanoate synthase: bioF.
3. 8-Amino-7-oxononanoate => 7,8-Diaminononanoate. S-Adenosyl-L-methionine + 8-Amino-7-oxononanoate <=> S-Adenosyl-4-methylthio-2-oxobutanoate + 7,8-Diaminononanoate (R03231, EC 2.6.1.62). Catalysed by adenosylmethionine---8-amino-7-oxononanoate aminotransferase: CK911_10095.
4. 7,8-Diaminononanoate => Dethiobiotin. ATP + 7,8-Diaminononanoate + CO2 <=> ADP + Orthophosphate + Dethiobiotin (R03182, EC 6.3.3.3). Catalysed by dethiobiotin synthetase: bioD (CK911_10075).
5. Dethiobiotin => Biotin. Dethiobiotin + Sulfur donor + 2 S-Adenosyl-L-methionine + 2 e- + 2 H+ <=> Biotin + 2 L-Methionine + 2 5'-Deoxyadenosine (R01078, EC 2.8.1.6). Catalysed by biotin synthase: bioB (CK911_10090).

Reaction sequence 2 (genes listed for only part of it):
1. Malonyl-[acyl-carrier protein] => Malonyl-[acp] methyl ester. S-Adenosyl-L-methionine + Malonyl-[acyl-carrier protein] <=> S-Adenosyl-L-homocysteine + Malonyl-[acp] methyl ester (R09543, EC 2.1.1.197). Catalysed by malonyl-CoA O-methyltransferase: bioC (CK911_10080).
2. Malonyl-[acp] methyl ester => 3-Ketoglutaryl-[acp] methyl ester. Malonyl-[acp] methyl ester + Malonyl-[acyl-carrier protein] <=> 3-Ketoglutaryl-[acp] methyl ester + CO2 + Acyl-carrier protein (R10115, EC 2.3.1.179, 2.3.1.41). Catalysed by 3-oxoacyl-[acyl-carrier-protein] synthase I: CK911_06155; 3-oxoacyl-[acyl-carrier-protein] synthase II: CK911_06605.
3. 3-Ketoglutaryl-[acp] methyl ester => 3-Hydroxyglutaryl-[acp] methyl ester. 3-Ketoglutaryl-[acp] methyl ester + NADPH + H+ <=> 3-Hydroxyglutaryl-[acp] methyl ester + NADP+ (R10116, EC 1.1.1.100). Catalysed by 3-oxoacyl-[acyl-carrier protein] reductase: fabG (CK911_06595), fabG (CK911_07970).
4. 3-Hydroxyglutaryl-[acp] methyl ester => Enoylglutaryl-[acp] methyl ester. 3-Hydroxyglutaryl-[acp] methyl ester <=> Enoylglutaryl-[acp] methyl ester + H2O (R10117, EC 4.2.1.59). Catalysed by 3-hydroxyacyl-[acyl-carrier-protein] dehydratase: fabZ (CK911_01785).
5. Enoylglutaryl-[acp] methyl ester => Glutaryl-[acp] methyl ester. Reaction R10118. No gene is listed for this step.
6. Glutaryl-[acp] methyl ester => 3-Ketopimeloyl-[acp] methyl ester. Glutaryl-[acp] methyl ester + Malonyl-[acyl-carrier protein] <=> 3-Ketopimeloyl-[acp] methyl ester + CO2 + Acyl-carrier protein (R10119, EC 2.3.1.179, 2.3.1.41). Catalysed by 3-oxoacyl-[acyl-carrier-protein] synthase I: CK911_06155; 3-oxoacyl-[acyl-carrier-protein] synthase II: CK911_06605.
7. 3-Ketopimeloyl-[acp] methyl ester => 3-Hydroxypimeloyl-[acp] methyl ester. 3-Ketopimeloyl-[acp] methyl ester + NADPH + H+ <=> 3-Hydroxypimeloyl-[acp] methyl ester + NADP+ (R10120, EC 1.1.1.100). Catalysed by 3-oxoacyl-[acyl-carrier protein] reductase: fabG.
8. 3-Hydroxypimeloyl-[acp] methyl ester => Enoylpimeloyl-[acp] methyl ester. 3-Hydroxypimeloyl-[acp] methyl ester <=> Enoylpimeloyl-[acp] methyl ester + H2O (R10121, EC 4.2.1.59). Catalysed by 3-hydroxyacyl-[acyl-carrier-protein] dehydratase: fabZ.
9. Enoylpimeloyl-[acp] methyl ester => Pimeloyl-[acyl-carrier protein] methyl ester. Reaction R10122. No gene is listed for this step.
10. Pimeloyl-[acyl-carrier protein] methyl ester => Pimeloyl-[acyl-carrier protein]. Pimeloyl-[acyl-carrier protein] methyl ester + H2O <=> Pimeloyl-[acyl-carrier protein] + Methanol (R09725, EC 3.1.1.85). Catalysed by pimeloyl-[acyl-carrier protein] methyl ester esterase: bioH (CK911_18290).

Further reactions:
- 8-Amino-7-(carboxyamino)nonanoate => Dethiobiotin. 8-Amino-7-(carboxyamino)nonanoate + ATP <=> Dethiobiotin + ADP + Orthophosphate (R12934, EC 6.3.3.3). Catalysed by dethiobiotin synthetase: bioD.
- Biotin => Biotinyl-5'-AMP. ATP + Biotin <=> Diphosphate + Biotinyl-5'-AMP (R01074, EC 6.3.4.15). Catalysed by BirA family transcriptional regulator, biotin operon repressor / biotin---[acetyl-CoA-carboxylase] ligase: CK911_15860.
- Biotinyl-5'-AMP => Holo-[carboxylase]. Biotinyl-5'-AMP + Apo-[carboxylase] <=> AMP + Holo-[carboxylase] (R05145, EC 6.3.4.15). Catalysed by BirA family transcriptional regulator, biotin operon repressor / biotin---[acetyl-CoA-carboxylase] ligase: CK911_15860.

The pathway described above: Biotin metabolism - Aeromonas sp. CU5
KEGG pathway aem00780
Class: Metabolism > Metabolism of cofactors and vitamins

Biotin (vitamin H or vitamin B7) is the essential cofactor of biotin-dependent carboxylases, such as pyruvate carboxylase and acetyl-CoA carboxylase. Mammals cannot synthesize biotin, while in bacteria, fungi, and plants it is synthesized from pimelate thioester through different pathways. In E. coli and many organisms, pimelate thioester is derived from malonyl-ACP. The pathway starts with the methylation to malonyl-ACP methyl ester, followed by the fatty acid chain elongation cycle to form pimeloyl-ACP methyl ester, which is then demethylated to form pimeloyl-ACP. Pimeloyl-ACP is converted to biotin through the final four steps in the biotin bicyclic ring assembly, which are conserved among biotin-producing organisms. In B. subtilis, biotin is derived from pimeloyl-ACP formed by oxidative cleavage of long-chain acyl-ACPs. Some bacteria synthesize biotin from pimeloyl-CoA derived from pimelate. Biotin is covalently attached to biotin-dependent carboxylase by biotin protein ligase, also known as holocarboxylase synthase in mammals, to form an active holocarboxylase. After degradation of the biotinylated carboxylase into biocytin, it is further degraded by biotinidase to release free biotin, which is recycled in holocarboxylase synthesis. Biotin is catabolized by beta-oxidation of the valeric acid side chain or oxidation of sulfur in the heterocyclic ring.

Modules complete in this genome:
- Biotin biosynthesis, pimeloyl-ACP/CoA => biotin (M00123)
